iYL1228 (lolmomarchal/BMI_206_project): Lysine Metabolism
Organism: Klebsiella pneumoniae subsp. pneumoniae MGH 78578
5 reactions and 5 genes.

1. Cadaverine aminotranferase (__iYL1228__DAPAT)
   1,5-Diaminopentane + 2-Oxoglutarate => L-Glutamate + H+ + H2O + Piperideine  (cytoplasm)

2. 5-aminopentanoate:2-oxoglutarate aminotransferase (__iYL1228__APTNAT)
   5-Aminopentanoate + 2-Oxoglutarate <=> L-Glutamate + 5-Oxopentanoate  (cytoplasm)
   Genes: KPN_00255

3. glutarate-semialdehyde:NAD+ oxidoreductase (__iYL1228__OXPTNDH)
   H2O + Nicotinamide adenine dinucleotide + 5-Oxopentanoate <=> Glutarate + 2 H+ + Nicotinamide adenine dinucleotide - reduced  (cytoplasm)
   Genes: KPN_00256 or KPN_04772

4. glutaryl-CoA synthetase (__iYL1228__GLCOAS)
   ATP + Coenzyme A + Glutarate => ADP + Glutaryl-CoA + Phosphate  (cytoplasm)
   Genes: KPN_00735

5. Piperideine dehydrogenase (__iYL1228__PPRDNDH)
   2 H2O + Nicotinamide adenine dinucleotide + Piperideine => 5-Aminopentanoate + H+ + Nicotinamide adenine dinucleotide - reduced  (cytoplasm)
   Genes: KPN_03537

Genes: KPN_00255, KPN_00735, KPN_00256, KPN_04772, KPN_03537